One subsystem of halo_metacycmodel_60 (Halo-GEM), a genome-scale metabolic model of an organism that the file does not name: 6 reactions and 6 genes.

1. 4-hydroxy-tetrahydrodipicolinate synthase, EC 4.3.3.7
   L-aspartate 4-semialdehyde + pyruvate => (2S,4S)-4-hydroxy-2,3,4,5-tetrahydrodipicolinate + H+ + H2O  (system)
   Genes: g1167
   Evidence: PMID 20503968

2. 4-hydroxy-tetrahydrodipicolinate reductase, EC 1.17.1.8
   (2S,4S)-4-hydroxy-2,3,4,5-tetrahydrodipicolinate + NADH-P-OR-NOP + H+ => (S)-2,3,4,5-tetrahydrodipicolinate + NAD(P)+ + H2O  (system)
   Genes: g2277
   Evidence: PMID 4378965

3. diaminopimelate epimerase, EC 5.1.1.7
   L,L-diaminopimelate <=> meso-diaminopimelate  (system)
   Genes: g1806

4. diaminopimelate decarboxylase, EC 4.1.1.20
   meso-diaminopimelate + H+ => CO2 + L-lysine  (system)
   Genes: g1807

5. aspartate kinase;aspartokinase, EC 2.7.2.4
   ATP + L-aspartate => ADP + L-aspartyl-4-phosphate  (system)
   Genes: g2700

6. aspartate semialdehyde dehydrogenase;aspartate-beta-semialdehyde dehydrogenase;aspartate-semialdehyde dehydrogenase, EC 1.2.1.11
   L-aspartate 4-semialdehyde + NADP+ + phosphate <=> L-aspartyl-4-phosphate + NADPH + H+  (system)
   Genes: g3632

Genes: g1167, g1806, g1807, g2277, g2700, g3632

Subsystem: L-lysine biosynthesis VI